# De Novo Triacylglycerol Biosynthesis TG(18:4(6Z,9Z,12Z,15Z)/20:2(11Z,14Z)/18:4(6Z,9Z,12Z,15Z)) (SMP0159621)

Organism: Bos taurus
Category: Metabolite Pathway / Metabolic
Propagated by homology from SMP0033391

## Summary
A triglyceride (TG, triacylglycerol, TAG, or triacylglyceride) is an ester derived from glycerol and three fatty acids. Triglycerides are the main constituents of body fat in humans and other animals, as well as vegetable fat. They are also present in the blood to enable the bidirectional transference of adipose fat and blood glucose from the liver, and are a major component of human skin oils. (Wikipedia) De novo biosynthesis of triglycerides is also known as the phosphatidic acid pathway, and it is mainly associated with the liver and adipose tissue. All membrane-localized enzymes are coloured dark green in the image. First, dihydroxyacetone phosphate (or glycerone phosphate) from glycolysis is used by the cytosolic enzyme glycerol-3-phosphate dehydrogenase [NAD(+)] to synthesize sn-glycerol 3-phosphate. Second, the mitochondrial outer membrane enzyme glycerol-3-phosphate acyltransferase esterifies an acyl-group to the sn-1 position of sn-glycerol 3-phosphate to form 1-acyl-sn-glycerol 3-phosphate (lysophosphatidic acid or LPA). The next three steps are localized to the endoplasmic reticulum membrane. The enzyme 1-acyl-sn-glycerol-3-phosphate acyltransferase converts LPA into phosphatidic acid (1,2-diacyl-sn-glycerol 3-phosphate) by esterifying an acyl-group to the sn-2 position of the glycerol backbone. Next, magnesium-dependent phosphatidate phosphatase catalyzes the conversion of phosphatidic acid into diacylglycerol. Last, the enzyme diacylglycerol O-acyltransferase synthesizes triacylglycerol from diacylglycerol and a fatty acyl-CoA.

## Reactions among these elements
1. Dihydroxyacetone phosphate + NADH => Glycerol 3-phosphate + NAD; catalysed by Glycerol-3-phosphate dehydrogenase [NAD(+)], cytoplasmic (GPD1)
2. Stearidonoyl-CoA + Glycerol 3-phosphate => Coenzyme A + LysoPA(18:4(6Z,9Z,12Z,15Z)/0:0); catalysed by Glycerol-3-phosphate acyltransferase (GNPAT)
3. LysoPA(18:4(6Z,9Z,12Z,15Z)/0:0) + Eicosadienoyl-CoA => Coenzyme A + PA(18:4(6Z,9Z,12Z,15Z)/20:2(11Z,14Z)); catalysed by 1-Acyl-sn-glycerol-3-phosphate acyltransferase (AGPAT1)
4. PA(18:4(6Z,9Z,12Z,15Z)/20:2(11Z,14Z)) + Water => DG(18:4(6Z,9Z,12Z,15Z)/20:2(11Z,14Z)/0:0) + Phosphate; catalysed by Phosphatidate phosphatase
5. DG(18:4(6Z,9Z,12Z,15Z)/20:2(11Z,14Z)/0:0) + Stearidonoyl-CoA => TG(18:4(6Z,9Z,12Z,15Z)/20:2(11Z,14Z)/18:4(6Z,9Z,12Z,15Z)) + Coenzyme A; catalysed by Diacylglycerol O-acyltransferase

## Proteins
Glycerol-3-phosphate dehydrogenase [NAD(+)], cytoplasmic (GPD1, Q5EA88)

## Metabolites
Coenzyme A; DG(18:4(6Z,9Z,12Z,15Z)/20:2(11Z,14Z)/0:0); Dihydroxyacetone phosphate; Eicosadienoyl-CoA; Glycerol 3-phosphate; Hydrogen Ion; LysoPA(18:4(6Z,9Z,12Z,15Z)/0:0); NAD; NADH; PA(18:4(6Z,9Z,12Z,15Z)/20:2(11Z,14Z)); Phosphate; Stearidonoyl-CoA; TG(18:4(6Z,9Z,12Z,15Z)/20:2(11Z,14Z)/18:4(6Z,9Z,12Z,15Z)); Water

## References
PMID 16305752, PMID 16276094, PMID 11860120, PMID 19393038, PMID 11827942, PMID 12077321